Pathway: Glycolysis / Gluconeogenesis - Wolbachia endosymbiont of Chrysomya megacephala
KEGG pathway wem00010
Organism: Wolbachia endosymbiont of Chrysomya megacephala (Prokaryotes > Bacteria > Alphaproteobacteria > Wolbachia)
Projected from a reference pathway through KEGG orthologs, so not all of it need apply to this organism.
Class: Metabolism > Carbohydrate metabolism

Glycolysis is the process of converting glucose into pyruvate and generating small amounts of ATP (energy) and NADH (reducing power). It is a central pathway that produces important precursor metabolites: six-carbon compounds of glucose-6P and fructose-6P and three-carbon compounds of glycerone-P, glyceraldehyde-3P, glycerate-3P, phosphoenolpyruvate, and pyruvate. Acetyl-CoA, another important precursor metabolite, is produced by oxidative decarboxylation of pyruvate. When the enzyme genes of this pathway are examined in completely sequenced genomes, the reaction steps of three-carbon compounds from glycerone-P to pyruvate form a conserved core module, which is found in almost all organisms and which sometimes contains operon structures in bacterial genomes. Gluconeogenesis is a synthesis pathway of glucose from noncarbohydrate precursors. It is essentially a reversal of glycolysis with minor variations of alternative paths.

## Pyruvate oxidation, pyruvate => acetyl-CoA (module M00307, complete in this genome)
(1) Pyruvate + Thiamin diphosphate => 2-(alpha-Hydroxyethyl)thiamine diphosphate. Pyruvate + Thiamin diphosphate <=> 2-(alpha-Hydroxyethyl)thiamine diphosphate + CO2 (R00014, EC 1.2.4.1). Catalysed by pyruvate dehydrogenase E1 component subunit alpha: CAI20_04555; pyruvate dehydrogenase E1 component subunit beta: CAI20_03820.
(2) 2-(alpha-Hydroxyethyl)thiamine diphosphate + Enzyme N6-(lipoyl)lysine <=> [Dihydrolipoyllysine-residue acetyltransferase] S-acetyldihydrolipoyllysine + Thiamin diphosphate (R03270, EC 1.2.4.1). Catalysed by pyruvate dehydrogenase E1 component subunit alpha: CAI20_04555; pyruvate dehydrogenase E1 component subunit beta: CAI20_03820.
(3) [Dihydrolipoyllysine-residue acetyltransferase] S-acetyldihydrolipoyllysine <=> Acetyl-CoA + Enzyme N6-(dihydrolipoyl)lysine. Acetyl-CoA + Enzyme N6-(dihydrolipoyl)lysine <=> CoA + [Dihydrolipoyllysine-residue acetyltransferase] S-acetyldihydrolipoyllysine (R02569, EC 2.3.1.12). Catalysed by pyruvate dehydrogenase E2 component (dihydrolipoyllysine-residue acetyltransferase): CAI20_01340.
Alternative to steps 1-3: Pyruvate => Acetyl-CoA. Pyruvate + CoA + NAD+ <=> Acetyl-CoA + CO2 + NADH + H+ (R00209, EC 1.2.1.104). Catalysed by pyruvate dehydrogenase E1 component subunit alpha: CAI20_04555; pyruvate dehydrogenase E1 component subunit beta: CAI20_03820; dihydrolipoyl dehydrogenase: CAI20_02360, CAI20_04575; pyruvate dehydrogenase E2 component (dihydrolipoyllysine-residue acetyltransferase): CAI20_01340.
(4) Enzyme N6-(dihydrolipoyl)lysine <=> Enzyme N6-(lipoyl)lysine. Enzyme N6-(dihydrolipoyl)lysine + NAD+ <=> Enzyme N6-(lipoyl)lysine + NADH + H+ (R07618, EC 1.8.1.4). Catalysed by dihydrolipoyl dehydrogenase: CAI20_02360, CAI20_04575.

## Gluconeogenesis, oxaloacetate => fructose-6P (module M00003, partly present)
(1) Oxaloacetate => Phosphoenolpyruvate. Reaction R00431 or R00726 or R00341. No gene is listed for this step.
(2) Phosphoenolpyruvate <=> 2-Phospho-D-glycerate. 2-Phospho-D-glycerate <=> Phosphoenolpyruvate + H2O (R00658, EC 4.2.1.11). Catalysed by enolase 1/2/3: CAI20_04050.
(3) 2-Phospho-D-glycerate <=> 3-Phospho-D-glycerate (R01518, EC 5.4.2.12). Catalysed by 2,3-bisphosphoglycerate-independent phosphoglycerate mutase: CAI20_00730.
(4) 3-Phospho-D-glycerate <=> 3-Phospho-D-glyceroyl phosphate. ATP + 3-Phospho-D-glycerate <=> ADP + 3-Phospho-D-glyceroyl phosphate (R01512, EC 2.7.2.3). Catalysed by phosphoglycerate kinase: CAI20_01560.
(5) 3-Phospho-D-glyceroyl phosphate <=> D-Glyceraldehyde 3-phosphate. D-Glyceraldehyde 3-phosphate + Orthophosphate + NAD+ <=> 3-Phospho-D-glyceroyl phosphate + NADH + H+ (R01061, EC 1.2.1.12). Catalysed by glyceraldehyde 3-phosphate dehydrogenase (phosphorylating): CAI20_04330.
(6) D-Glyceraldehyde 3-phosphate <=> Glycerone phosphate (R01015, EC 5.3.1.1). Catalysed by triosephosphate isomerase (TIM): CAI20_06090.
(7) Glycerone phosphate + D-Glyceraldehyde 3-phosphate <=> D-Fructose 1,6-bisphosphate. D-Fructose 1,6-bisphosphate <=> Glycerone phosphate + D-Glyceraldehyde 3-phosphate (R01068, EC 4.1.2.13). Catalysed by fructose-bisphosphate aldolase, class I: CAI20_02870.
(8) D-Fructose 1,6-bisphosphate => D-Fructose 6-phosphate. D-Fructose 1,6-bisphosphate + H2O <=> D-Fructose 6-phosphate + Orthophosphate (R00762, EC 3.1.3.11). Catalysed by fructose-1,6-bisphosphatase II: CAI20_04475.

## Further reactions
Pyruvate <=> Phosphoenolpyruvate. ATP + Pyruvate + Orthophosphate <=> AMP + Phosphoenolpyruvate + Diphosphate (R00206, EC 2.7.9.1). Catalysed by pyruvate, orthophosphate dikinase: CAI20_03500.

## Modules complete in this genome
Pyruvate oxidation, pyruvate => acetyl-CoA (M00307)
